One subsystem of 28131.7 (emmamglass/PATHGENN), a genome-scale metabolic model of Prevotella intermedia: 5 reactions and 14 genes.
The model file names no subsystems; reactions are grouped by the subsystem or pathway that their identifiers have in BiGG, VMH, KEGG or MetaCyc, so a group may be only a fragment of its pathway.
The model names genes by KEGG entries, such as pit:PIN17_A0842. These are probably homologs, not this organism's own genes.

- Selenocystathionine + H2O ⇌ NH3 + Pyruvate + Selenohomocysteine in the cytosol. Selenocystathionine L-homocysteine-lyase (deaminating) (EC 4.4.1.8), encoded by pit:PIN17_A0842.
- 5-Methyltetrahydropteroyltri-L-glutamate + Selenohomocysteine ⇌ Tetrahydropteroyltri-L-glutamate + Selenomethionine in the cytosol. 5-methyltetrahydropteroyltri-L-glutamate:L-selenohomocysteine Se-methyltransferase (EC 2.1.1.13, 2.1.1.14), encoded by daa:AKL17_2636.
- Selenate + ATP ⇌ PPi + Adenylylselenate in the cytosol. ATP:selenate adenylyltransferase (EC 2.7.7.4), encoded by alus:STSP2_00020 or fte:Fluta_3921 or nde:NIDE0411 or aol:S58_11700 or swp:swp_1589 or nwi:Nwi_2764 or fer:FNB15_04195.
- 3 NADPH + 4 H+ + Selenite ⇌ 3 H2O + 3 NADP + Selenide in the cytosol. Hydrogen selenide:NADP+ oxidoreductase (EC 1.8.1.-, 1.8.1.9), encoded by tsm:ASU32_13775 or taci:TDSAC_0959 or pit:PIN17_0291 or tfa:BW733_11380 or bge:BC1002_4916.
- Methylselenic acid + 2 NADPH + 3 H+ ⇌ Methaneselenol + 2 H2O + 2 NADP in the cytosol. methaneselenol:NADP+ oxidoreductase (EC 1.8.1.9), encoded by tsm:ASU32_13775 or taci:TDSAC_0959 or pit:PIN17_0291 or tfa:BW733_11380 or bge:BC1002_4916.

Genes: daa:AKL17_2636, pit:PIN17_A0842, alus:STSP2_00020, fte:Fluta_3921, nde:NIDE0411, aol:S58_11700, swp:swp_1589, nwi:Nwi_2764, fer:FNB15_04195, tsm:ASU32_13775, taci:TDSAC_0959, pit:PIN17_0291, tfa:BW733_11380, bge:BC1002_4916

Subsystem: Selenocompound metabolism